Nicotinate and nicotinamide metabolism in an organism or community that the file does not name
Subsystem of MS_reconstructed_model.sbml (mishakula-group/BioEMMA_article), a genome-scale metabolic model of an organism or community that the file does not name. It holds 18 reactions and 20 genes.
The model file names no subsystems; reactions are grouped by the subsystem or pathway that their identifiers have in BiGG, VMH, KEGG or MetaCyc, so a group may be only a fragment of its pathway.

- H2O + NAD => AMP + 2 H+ + Nicotinamide ribonucleotide in the cytosol. NAD+ phosphohydrolase (EC 3.6.1.22, 3.6.1.9), encoded by JOIDHODP_04062.
- ATP + Nicotinamide ribonucleotide => NAD + PPi in the cytosol. ATP:nicotinamide-nucleotide adenylyltransferase (EC 2.7.7.1, 2.7.7.18), encoded by JOIDHODP_03562 or JOIDHODP_03089.
- H2O + Nicotinamide ribonucleotide <=> NH3 + Nicotinate ribonucleotide in the cytosol. Nicotinamide-D-ribonucleotide amidohydrolase (EC 3.5.1.42), encoded by JOIDHODP_00815.
- PPi + Nicotinate ribonucleotide <=> PRPP + Niacin in the cytosol. Nicotinate D-ribonucleotide:diphosphate phosphoribosyltransferase (EC 2.4.2.11), encoded by JOIDHODP_00472.
- H+ + PRPP + Quinolinate => CO2 + PPi + Nicotinate ribonucleotide in the cytosol. Nicotinate-nucleotide:pyrophosphate phosphoribosyltransferase (carboxylating) (EC 2.4.2.19), encoded by JOIDHODP_01598.
- ATP + Nicotinate ribonucleotide <=> PPi + Deamido-NAD in the cytosol. ATP:nicotinamide-nucleotide adenylyltransferase (EC 2.7.7.1, 2.7.7.18), encoded by JOIDHODP_03089.
- ATP + NH3 + Deamido-NAD => NAD + PPi + AMP + 2 H+ in the cytosol. deamido-NAD+:ammonia ligase (AMP-forming) (EC 6.3.1.5, 6.3.5.1), encoded by JOIDHODP_00248.
- H2O + Nicotinate ribonucleotide => Phosphate + Nicotinate D-ribonucleoside in the cytosol. Nicotinate D-ribonucleotide phosphohydrolase (EC 3.1.3.5), encoded by JOIDHODP_00769 or JOIDHODP_01203 or JOIDHODP_03003 or JOIDHODP_02405 or JOIDHODP_00769.
- Phosphate + Nicotinate D-ribonucleoside <=> H+ + Niacin + Ribose 1-phosphate in the cytosol. Nicotinate D-ribonucleoside:orthophosphate ribosyltransferase (EC 2.4.2.1), encoded by JOIDHODP_03568.
- H2O + ATP + PRPP + Niacin => ADP + Phosphate + PPi + H+ + Nicotinate ribonucleotide in the cytosol. nicotinic acid mononucleotide pyrophosphorylase (EC 2.4.2.11, 6.3.4.21), encoded by JOIDHODP_00472.
- Phosphate + N-Ribosylnicotinamide <=> H+ + Nicotinamide + Ribose 1-phosphate in the cytosol. N-Ribosylnicotinamide:orthophosphate ribosyltransferase (EC 2.4.2.1), encoded by JOIDHODP_03568.
- H2O + Nicotinamide => NH3 + Niacin in the cytosol. Nicotinamide amidohydrolase (EC 3.5.1.19, 3.5.1.4), encoded by JOIDHODP_00220.
- H2O + Nicotinamide ribonucleotide => Phosphate + N-Ribosylnicotinamide in the cytosol. Nicotinamide ribonucleotide phosphohydrolase (EC 3.1.3.5), encoded by JOIDHODP_01739 or JOIDHODP_00769 or JOIDHODP_02405.
- ATP + N-Ribosylnicotinamide => ADP + H+ + Nicotinamide ribonucleotide in the cytosol. ATP:N-ribosylnicotinamide 5'-phosphotransferase (EC 2.7.1.22), encoded by JOIDHODP_03562.
- ATP + NAD => NADP + ADP + H+ in the cytosol. ATP:NAD+ 2'-phosphotransferase (EC 2.7.1.23), encoded by JOIDHODP_00891.
- NAD + NADPH <=> NADH + NADP in the cytosol. NADPH:NAD+ oxidoreductase (B-specific) (EC 1.6.1.1, 1.6.1.2, 1.6.1.3), encoded by JOIDHODP_00390 or JOIDHODP_00391 or JOIDHODP_03206 or JOIDHODP_00390.
- O2 + L-Aspartate => H2O2 + H+ + Iminoaspartate in the cytosol. L-aspartate:oxygen oxidoreductase (EC 1.4.3.16), encoded by JOIDHODP_01130.
- Glycerone-phosphate + Iminoaspartate => 2 H2O + Phosphate + Quinolinate in the cytosol. glycerone phosphate:iminosuccinate alkyltransferase (cyclizing) (EC 2.5.1.72), encoded by JOIDHODP_00653.